Generic genome-scale metabolic model of Homo sapiens (QuantitativeBiology/ai-hackathon-humangem): Transport reactions (part 23 of 23)
Organism: Homo sapiens
4018 reactions and 538 genes.

reaction | equation | compartment | EC | gene rule | PMID
MAR11964: Assumed Passive Diffusion into Extracellular Space | calcitriol [cytosol] -> calcitriol [extracellular] | several | - | - | -